# Metabolic pathways - Providencia alcalifaciens (part 1 of 8)
KEGG pathway pala01100
Organism: Providencia alcalifaciens (Prokaryotes > Bacteria > Enterobacteria > Providencia)
The steps and any description are KEGG's general ones. This genome's genes are matched to them by orthology.
Class: Pathway map

Fatty acid biosynthesis, elongation (module M00083, complete in this genome):
1. Acetyl-[acyl-carrier protein] + Malonyl-[acyl-carrier protein] <=> Acetoacetyl-[acp]. Acetyl-[acyl-carrier protein] + Malonyl-[acyl-carrier protein] <=> Acetoacetyl-[acp] + CO2 + Acyl-carrier protein (R04355, EC 2.3.1.179, 2.3.1.41). Catalysed by 3-oxoacyl-[acyl-carrier-protein] synthase I: CO695_11585; 3-oxoacyl-[acyl-carrier-protein] synthase II: fabF (CO695_12610).
2. Acetoacetyl-[acp] <=> (3R)-3-Hydroxybutanoyl-[acyl-carrier protein]. (3R)-3-Hydroxybutanoyl-[acyl-carrier protein] + NADP+ <=> Acetoacetyl-[acp] + NADPH + H+ (R04533, EC 1.1.1.100). Catalysed by 3-oxoacyl-[acyl-carrier protein] reductase: fabG (CO695_12600), CO695_12740.
3. (3R)-3-Hydroxybutanoyl-[acyl-carrier protein] <=> But-2-enoyl-[acyl-carrier protein]. (3R)-3-Hydroxybutanoyl-[acyl-carrier protein] <=> But-2-enoyl-[acyl-carrier protein] + H2O (R04428, EC 4.2.1.59). Catalysed by 3-hydroxyacyl-[acyl-carrier protein] dehydratase / trans-2-decenoyl-[acyl-carrier protein] isomerase: CO695_17230; 3-hydroxyacyl-[acyl-carrier-protein] dehydratase: fabZ (CO695_08750).
4. But-2-enoyl-[acyl-carrier protein] <=> Butyryl-[acp]. Butyryl-[acp] + NAD+ <=> But-2-enoyl-[acyl-carrier protein] + NADH + H+ (R04429, EC 1.3.1.9). Catalysed by enoyl-[acyl-carrier protein] reductase / trans-2-enoyl-CoA reductase (NAD+): CO695_16265.
5. Butyryl-[acp] + Malonyl-[acyl-carrier protein] <=> 3-Oxohexanoyl-[acp]. Butyryl-[acp] + Malonyl-[acyl-carrier protein] <=> 3-Oxohexanoyl-[acp] + CO2 + Acyl-carrier protein (R04952, EC 2.3.1.179, 2.3.1.41). Catalysed by 3-oxoacyl-[acyl-carrier-protein] synthase I: CO695_11585; 3-oxoacyl-[acyl-carrier-protein] synthase II: fabF.
6. 3-Oxohexanoyl-[acp] <=> (3R)-3-Hydroxyhexanoyl-[acyl-carrier protein]. (3R)-3-Hydroxyhexanoyl-[acyl-carrier protein] + NADP+ <=> 3-Oxohexanoyl-[acp] + NADPH + H+ (R04953, EC 1.1.1.100). Catalysed by 3-oxoacyl-[acyl-carrier protein] reductase: fabG, CO695_12740.
7. (3R)-3-Hydroxyhexanoyl-[acyl-carrier protein] <=> trans-Hex-2-enoyl-[acp]. (3R)-3-Hydroxyhexanoyl-[acyl-carrier protein] <=> trans-Hex-2-enoyl-[acp] + H2O (R04954, EC 4.2.1.59). Catalysed by 3-hydroxyacyl-[acyl-carrier protein] dehydratase / trans-2-decenoyl-[acyl-carrier protein] isomerase: CO695_17230; 3-hydroxyacyl-[acyl-carrier-protein] dehydratase: fabZ.
8. trans-Hex-2-enoyl-[acp] <=> Hexanoyl-[acp]. Hexanoyl-[acp] + NAD+ <=> trans-Hex-2-enoyl-[acp] + NADH + H+ (R04955, EC 1.3.1.9). Catalysed by enoyl-[acyl-carrier protein] reductase / trans-2-enoyl-CoA reductase (NAD+): CO695_16265.
9. Hexanoyl-[acp] + Malonyl-[acyl-carrier protein] <=> 3-Oxooctanoyl-[acp]. Hexanoyl-[acp] + Malonyl-[acyl-carrier protein] <=> 3-Oxooctanoyl-[acp] + CO2 + Acyl-carrier protein (R04957, EC 2.3.1.179, 2.3.1.41). Catalysed by 3-oxoacyl-[acyl-carrier-protein] synthase I: CO695_11585; 3-oxoacyl-[acyl-carrier-protein] synthase II: fabF.
10. 3-Oxooctanoyl-[acp] <=> (3R)-3-Hydroxyoctanoyl-[acyl-carrier protein]. (3R)-3-Hydroxyoctanoyl-[acyl-carrier protein] + NADP+ <=> 3-Oxooctanoyl-[acp] + NADPH + H+ (R04536, EC 1.1.1.100). Catalysed by 3-oxoacyl-[acyl-carrier protein] reductase: fabG, CO695_12740.
11. (3R)-3-Hydroxyoctanoyl-[acyl-carrier protein] <=> trans-Oct-2-enoyl-[acp]. (3R)-3-Hydroxyoctanoyl-[acyl-carrier protein] <=> trans-Oct-2-enoyl-[acp] + H2O (R04537, EC 4.2.1.59). Catalysed by 3-hydroxyacyl-[acyl-carrier protein] dehydratase / trans-2-decenoyl-[acyl-carrier protein] isomerase: CO695_17230; 3-hydroxyacyl-[acyl-carrier-protein] dehydratase: fabZ.
12. trans-Oct-2-enoyl-[acp] <=> Octanoyl-[acp]. Octanoyl-[acp] + NAD+ <=> trans-Oct-2-enoyl-[acp] + NADH + H+ (R04958, EC 1.3.1.9). Catalysed by enoyl-[acyl-carrier protein] reductase / trans-2-enoyl-CoA reductase (NAD+): CO695_16265.
13. Octanoyl-[acp] + Malonyl-[acyl-carrier protein] <=> 3-Oxodecanoyl-[acp]. Octanoyl-[acp] + Malonyl-[acyl-carrier protein] <=> 3-Oxodecanoyl-[acp] + CO2 + Acyl-carrier protein (R04960, EC 2.3.1.179, 2.3.1.41). Catalysed by 3-oxoacyl-[acyl-carrier-protein] synthase I: CO695_11585; 3-oxoacyl-[acyl-carrier-protein] synthase II: fabF.
14. 3-Oxodecanoyl-[acp] <=> (3R)-3-Hydroxydecanoyl-[acyl-carrier protein]. (3R)-3-Hydroxydecanoyl-[acyl-carrier protein] + NADP+ <=> 3-Oxodecanoyl-[acp] + NADPH (R04534, EC 1.1.1.100). Catalysed by 3-oxoacyl-[acyl-carrier protein] reductase: fabG, CO695_12740.
15. (3R)-3-Hydroxydecanoyl-[acyl-carrier protein] <=> trans-Dec-2-enoyl-[acp]. (3R)-3-Hydroxydecanoyl-[acyl-carrier protein] <=> trans-Dec-2-enoyl-[acp] + H2O (R04535, EC 4.2.1.59). Catalysed by 3-hydroxyacyl-[acyl-carrier protein] dehydratase / trans-2-decenoyl-[acyl-carrier protein] isomerase: CO695_17230; 3-hydroxyacyl-[acyl-carrier-protein] dehydratase: fabZ.
16. trans-Dec-2-enoyl-[acp] <=> Decanoyl-[acp]. Decanoyl-[acp] + NAD+ <=> trans-Dec-2-enoyl-[acp] + NADH + H+ (R04961, EC 1.3.1.9). Catalysed by enoyl-[acyl-carrier protein] reductase / trans-2-enoyl-CoA reductase (NAD+): CO695_16265.
17. Decanoyl-[acp] + Malonyl-[acyl-carrier protein] <=> 3-Oxododecanoyl-[acp]. Decanoyl-[acp] + Malonyl-[acyl-carrier protein] <=> 3-Oxododecanoyl-[acp] + CO2 + Acyl-carrier protein (R04963, EC 2.3.1.179, 2.3.1.41). Catalysed by 3-oxoacyl-[acyl-carrier-protein] synthase I: CO695_11585; 3-oxoacyl-[acyl-carrier-protein] synthase II: fabF.
18. 3-Oxododecanoyl-[acp] <=> (3R)-3-Hydroxydodecanoyl-[acyl-carrier protein]. (3R)-3-Hydroxydodecanoyl-[acyl-carrier protein] + NADP+ <=> 3-Oxododecanoyl-[acp] + NADPH + H+ (R04964, EC 1.1.1.100). Catalysed by 3-oxoacyl-[acyl-carrier protein] reductase: fabG, CO695_12740.
19. (3R)-3-Hydroxydodecanoyl-[acyl-carrier protein] <=> trans-Dodec-2-enoyl-[acp]. (3R)-3-Hydroxydodecanoyl-[acyl-carrier protein] <=> trans-Dodec-2-enoyl-[acp] + H2O (R04965, EC 4.2.1.59). Catalysed by 3-hydroxyacyl-[acyl-carrier protein] dehydratase / trans-2-decenoyl-[acyl-carrier protein] isomerase: CO695_17230; 3-hydroxyacyl-[acyl-carrier-protein] dehydratase: fabZ.
20. trans-Dodec-2-enoyl-[acp] <=> Dodecanoyl-[acyl-carrier protein]. Dodecanoyl-[acyl-carrier protein] + NAD+ <=> trans-Dodec-2-enoyl-[acp] + NADH + H+ (R04724, EC 1.3.1.9). Catalysed by enoyl-[acyl-carrier protein] reductase / trans-2-enoyl-CoA reductase (NAD+): CO695_16265.
21. Dodecanoyl-[acyl-carrier protein] + Malonyl-[acyl-carrier protein] <=> 3-Oxotetradecanoyl-[acp]. Dodecanoyl-[acyl-carrier protein] + Malonyl-[acyl-carrier protein] <=> 3-Oxotetradecanoyl-[acp] + CO2 + Acyl-carrier protein (R04726, EC 2.3.1.179, 2.3.1.41). Catalysed by 3-oxoacyl-[acyl-carrier-protein] synthase I: CO695_11585; 3-oxoacyl-[acyl-carrier-protein] synthase II: fabF.
22. 3-Oxotetradecanoyl-[acp] <=> (3R)-3-Hydroxytetradecanoyl-[acyl-carrier protein]. (3R)-3-Hydroxytetradecanoyl-[acyl-carrier protein] + NADP+ <=> 3-Oxotetradecanoyl-[acp] + NADPH + H+ (R04566, EC 1.1.1.100). Catalysed by 3-oxoacyl-[acyl-carrier protein] reductase: fabG, CO695_12740.
23. (3R)-3-Hydroxytetradecanoyl-[acyl-carrier protein] <=> trans-Tetradec-2-enoyl-[acp]. (3R)-3-Hydroxytetradecanoyl-[acyl-carrier protein] <=> trans-Tetradec-2-enoyl-[acp] + H2O (R04568, EC 4.2.1.59). Catalysed by 3-hydroxyacyl-[acyl-carrier protein] dehydratase / trans-2-decenoyl-[acyl-carrier protein] isomerase: CO695_17230; 3-hydroxyacyl-[acyl-carrier-protein] dehydratase: fabZ.
24. trans-Tetradec-2-enoyl-[acp] <=> Tetradecanoyl-[acp]. Tetradecanoyl-[acp] + NAD+ <=> trans-Tetradec-2-enoyl-[acp] + NADH + H+ (R04966, EC 1.3.1.9). Catalysed by enoyl-[acyl-carrier protein] reductase / trans-2-enoyl-CoA reductase (NAD+): CO695_16265.
25. Tetradecanoyl-[acp] + Malonyl-[acyl-carrier protein] <=> 3-Oxohexadecanoyl-[acp]. Tetradecanoyl-[acp] + Malonyl-[acyl-carrier protein] <=> 3-Oxohexadecanoyl-[acp] + CO2 + Acyl-carrier protein (R04968, EC 2.3.1.179, 2.3.1.41). Catalysed by 3-oxoacyl-[acyl-carrier-protein] synthase I: CO695_11585; 3-oxoacyl-[acyl-carrier-protein] synthase II: fabF.
26. 3-Oxohexadecanoyl-[acp] <=> (3R)-3-Hydroxypalmitoyl-[acyl-carrier protein]. (3R)-3-Hydroxypalmitoyl-[acyl-carrier protein] + NADP+ <=> 3-Oxohexadecanoyl-[acp] + NADPH + H+ (R04543, EC 1.1.1.100). Catalysed by 3-oxoacyl-[acyl-carrier protein] reductase: fabG, CO695_12740.
27. (3R)-3-Hydroxypalmitoyl-[acyl-carrier protein] <=> trans-Hexadec-2-enoyl-[acp]. (3R)-3-Hydroxypalmitoyl-[acyl-carrier protein] <=> trans-Hexadec-2-enoyl-[acp] + H2O (R04544, EC 4.2.1.59). Catalysed by 3-hydroxyacyl-[acyl-carrier protein] dehydratase / trans-2-decenoyl-[acyl-carrier protein] isomerase: CO695_17230; 3-hydroxyacyl-[acyl-carrier-protein] dehydratase: fabZ.
28. trans-Hexadec-2-enoyl-[acp] <=> Hexadecanoyl-[acp]. Hexadecanoyl-[acp] + NAD+ <=> trans-Hexadec-2-enoyl-[acp] + NADH + H+ (R04969, EC 1.3.1.9). Catalysed by enoyl-[acyl-carrier protein] reductase / trans-2-enoyl-CoA reductase (NAD+): CO695_16265.

beta-Oxidation (module M00087, complete in this genome):
1. Palmitoyl-CoA <=> trans-Hexadec-2-enoyl-CoA. Palmitoyl-CoA + FAD <=> trans-Hexadec-2-enoyl-CoA + FADH2 (R01279, EC 1.3.99.-). Catalysed by acyl-CoA dehydrogenase: fadE (CO695_00415).
2. trans-Hexadec-2-enoyl-CoA <=> (S)-3-Hydroxyhexadecanoyl-CoA. (S)-3-Hydroxyhexadecanoyl-CoA <=> trans-Hexadec-2-enoyl-CoA + H2O (R04738, EC 4.2.1.17). Catalysed by enoyl-CoA hydratase: CO695_03790; 3-hydroxyacyl-CoA dehydrogenase / enoyl-CoA hydratase / 3-hydroxybutyryl-CoA epimerase: CO695_11510; 3-hydroxyacyl-CoA dehydrogenase / enoyl-CoA hydratase / 3-hydroxybutyryl-CoA epimerase / enoyl-CoA isomerase: CO695_01990.
3. (S)-3-Hydroxyhexadecanoyl-CoA <=> 3-Oxopalmitoyl-CoA. (S)-3-Hydroxyhexadecanoyl-CoA + NAD+ <=> 3-Oxopalmitoyl-CoA + NADH + H+ (R04737, EC 1.1.1.35). Catalysed by 3-hydroxyacyl-CoA dehydrogenase / enoyl-CoA hydratase / 3-hydroxybutyryl-CoA epimerase: CO695_11510; 3-hydroxyacyl-CoA dehydrogenase / enoyl-CoA hydratase / 3-hydroxybutyryl-CoA epimerase / enoyl-CoA isomerase: CO695_01990.
4. 3-Oxopalmitoyl-CoA <=> Tetradecanoyl-CoA + Acetyl-CoA. Tetradecanoyl-CoA + Acetyl-CoA <=> CoA + 3-Oxopalmitoyl-CoA (R03991, EC 2.3.1.16). Catalysed by acetyl-CoA acyltransferase: CO695_01995, fadI (CO695_11505).
5. Tetradecanoyl-CoA <=> trans-Tetradec-2-enoyl-CoA. Tetradecanoyl-CoA + FAD <=> trans-Tetradec-2-enoyl-CoA + FADH2 (R03990, EC 1.3.99.-). Catalysed by acyl-CoA dehydrogenase: fadE.
6. trans-Tetradec-2-enoyl-CoA <=> (S)-3-Hydroxytetradecanoyl-CoA. (S)-3-Hydroxytetradecanoyl-CoA <=> trans-Tetradec-2-enoyl-CoA + H2O (R04740, EC 4.2.1.17). Catalysed by enoyl-CoA hydratase: CO695_03790; 3-hydroxyacyl-CoA dehydrogenase / enoyl-CoA hydratase / 3-hydroxybutyryl-CoA epimerase: CO695_11510; 3-hydroxyacyl-CoA dehydrogenase / enoyl-CoA hydratase / 3-hydroxybutyryl-CoA epimerase / enoyl-CoA isomerase: CO695_01990.
7. (S)-3-Hydroxytetradecanoyl-CoA <=> 3-Oxotetradecanoyl-CoA. (S)-3-Hydroxytetradecanoyl-CoA + NAD+ <=> 3-Oxotetradecanoyl-CoA + NADH (R04739, EC 1.1.1.35). Catalysed by 3-hydroxyacyl-CoA dehydrogenase / enoyl-CoA hydratase / 3-hydroxybutyryl-CoA epimerase: CO695_11510; 3-hydroxyacyl-CoA dehydrogenase / enoyl-CoA hydratase / 3-hydroxybutyryl-CoA epimerase / enoyl-CoA isomerase: CO695_01990.
8. 3-Oxotetradecanoyl-CoA <=> Lauroyl-CoA + Acetyl-CoA. Lauroyl-CoA + Acetyl-CoA <=> CoA + 3-Oxotetradecanoyl-CoA (R03858, EC 2.3.1.16). Catalysed by acetyl-CoA acyltransferase: CO695_01995, fadI.
9. Lauroyl-CoA <=> 2-trans-Dodecenoyl-CoA. Lauroyl-CoA + FAD <=> 2-trans-Dodecenoyl-CoA + FADH2 (R03857, EC 1.3.99.-). Catalysed by acyl-CoA dehydrogenase: fadE.
10. 2-trans-Dodecenoyl-CoA <=> (S)-3-Hydroxydodecanoyl-CoA. (S)-3-Hydroxydodecanoyl-CoA <=> 2-trans-Dodecenoyl-CoA + H2O (R04170, EC 4.2.1.17). Catalysed by enoyl-CoA hydratase: CO695_03790; 3-hydroxyacyl-CoA dehydrogenase / enoyl-CoA hydratase / 3-hydroxybutyryl-CoA epimerase: CO695_11510; 3-hydroxyacyl-CoA dehydrogenase / enoyl-CoA hydratase / 3-hydroxybutyryl-CoA epimerase / enoyl-CoA isomerase: CO695_01990.
11. (S)-3-Hydroxydodecanoyl-CoA <=> 3-Oxododecanoyl-CoA. (S)-3-Hydroxydodecanoyl-CoA + NAD+ <=> 3-Oxododecanoyl-CoA + NADH + H+ (R04741, EC 1.1.1.35). Catalysed by 3-hydroxyacyl-CoA dehydrogenase / enoyl-CoA hydratase / 3-hydroxybutyryl-CoA epimerase: CO695_11510; 3-hydroxyacyl-CoA dehydrogenase / enoyl-CoA hydratase / 3-hydroxybutyryl-CoA epimerase / enoyl-CoA isomerase: CO695_01990.
12. 3-Oxododecanoyl-CoA <=> Decanoyl-CoA + Acetyl-CoA. Decanoyl-CoA + Acetyl-CoA <=> CoA + 3-Oxododecanoyl-CoA (R04742, EC 2.3.1.16). Catalysed by acetyl-CoA acyltransferase: CO695_01995, fadI.
13. Decanoyl-CoA <=> trans-Dec-2-enoyl-CoA. Decanoyl-CoA + FAD <=> trans-Dec-2-enoyl-CoA + FADH2 (R04754, EC 1.3.99.-). Catalysed by acyl-CoA dehydrogenase: fadE.
14. trans-Dec-2-enoyl-CoA <=> (S)-Hydroxydecanoyl-CoA. (S)-Hydroxydecanoyl-CoA <=> trans-Dec-2-enoyl-CoA + H2O (R04744, EC 4.2.1.17). Catalysed by enoyl-CoA hydratase: CO695_03790; 3-hydroxyacyl-CoA dehydrogenase / enoyl-CoA hydratase / 3-hydroxybutyryl-CoA epimerase: CO695_11510; 3-hydroxyacyl-CoA dehydrogenase / enoyl-CoA hydratase / 3-hydroxybutyryl-CoA epimerase / enoyl-CoA isomerase: CO695_01990.
15. (S)-Hydroxydecanoyl-CoA <=> 3-Oxodecanoyl-CoA. Reaction R04743. No gene is listed for this step.
16. 3-Oxodecanoyl-CoA <=> Octanoyl-CoA + Acetyl-CoA. Octanoyl-CoA + Acetyl-CoA <=> CoA + 3-Oxodecanoyl-CoA (R03778, EC 2.3.1.16). Catalysed by acetyl-CoA acyltransferase: CO695_01995, fadI.
17. Octanoyl-CoA <=> trans-Oct-2-enoyl-CoA. Octanoyl-CoA + FAD <=> trans-Oct-2-enoyl-CoA + FADH2 (R03777, EC 1.3.99.-). Catalysed by acyl-CoA dehydrogenase: fadE.
18. trans-Oct-2-enoyl-CoA <=> (S)-3-Hydroxyoctanoyl-CoA. (S)-3-Hydroxyoctanoyl-CoA <=> trans-Oct-2-enoyl-CoA + H2O (R04746, EC 4.2.1.17). Catalysed by enoyl-CoA hydratase: CO695_03790; 3-hydroxyacyl-CoA dehydrogenase / enoyl-CoA hydratase / 3-hydroxybutyryl-CoA epimerase: CO695_11510; 3-hydroxyacyl-CoA dehydrogenase / enoyl-CoA hydratase / 3-hydroxybutyryl-CoA epimerase / enoyl-CoA isomerase: CO695_01990.
19. (S)-3-Hydroxyoctanoyl-CoA <=> 3-Oxooctanoyl-CoA. (S)-3-Hydroxyoctanoyl-CoA + NAD+ <=> 3-Oxooctanoyl-CoA + NADH + H+ (R04745, EC 1.1.1.35). Catalysed by 3-hydroxyacyl-CoA dehydrogenase / enoyl-CoA hydratase / 3-hydroxybutyryl-CoA epimerase: CO695_11510; 3-hydroxyacyl-CoA dehydrogenase / enoyl-CoA hydratase / 3-hydroxybutyryl-CoA epimerase / enoyl-CoA isomerase: CO695_01990.
20. 3-Oxooctanoyl-CoA <=> Hexanoyl-CoA + Acetyl-CoA. Hexanoyl-CoA + Acetyl-CoA <=> CoA + 3-Oxooctanoyl-CoA (R04747, EC 2.3.1.16). Catalysed by acetyl-CoA acyltransferase: CO695_01995, fadI.
21. Hexanoyl-CoA <=> trans-Hex-2-enoyl-CoA. Hexanoyl-CoA + FAD <=> trans-Hex-2-enoyl-CoA + FADH2 (R04751, EC 1.3.99.-). Catalysed by acyl-CoA dehydrogenase: fadE.
22. trans-Hex-2-enoyl-CoA <=> (S)-Hydroxyhexanoyl-CoA. (S)-Hydroxyhexanoyl-CoA <=> trans-Hex-2-enoyl-CoA + H2O (R04749, EC 4.2.1.17). Catalysed by enoyl-CoA hydratase: CO695_03790; 3-hydroxyacyl-CoA dehydrogenase / enoyl-CoA hydratase / 3-hydroxybutyryl-CoA epimerase: CO695_11510; 3-hydroxyacyl-CoA dehydrogenase / enoyl-CoA hydratase / 3-hydroxybutyryl-CoA epimerase / enoyl-CoA isomerase: CO695_01990.
23. (S)-Hydroxyhexanoyl-CoA <=> 3-Oxohexanoyl-CoA. (S)-Hydroxyhexanoyl-CoA + NAD+ <=> 3-Oxohexanoyl-CoA + NADH + H+ (R04748, EC 1.1.1.35). Catalysed by 3-hydroxyacyl-CoA dehydrogenase / enoyl-CoA hydratase / 3-hydroxybutyryl-CoA epimerase: CO695_11510; 3-hydroxyacyl-CoA dehydrogenase / enoyl-CoA hydratase / 3-hydroxybutyryl-CoA epimerase / enoyl-CoA isomerase: CO695_01990.
24. 3-Oxohexanoyl-CoA <=> Butanoyl-CoA + Acetyl-CoA. Acetyl-CoA + Butanoyl-CoA <=> CoA + 3-Oxohexanoyl-CoA (R01177, EC 2.3.1.16). Catalysed by acetyl-CoA acyltransferase: CO695_01995, fadI.
25. Butanoyl-CoA <=> Crotonoyl-CoA. Butanoyl-CoA + FAD <=> FADH2 + Crotonoyl-CoA (R01175, EC 1.3.99.-). Catalysed by acyl-CoA dehydrogenase: fadE.
26. Crotonoyl-CoA <=> (S)-3-Hydroxybutanoyl-CoA. (S)-3-Hydroxybutanoyl-CoA <=> Crotonoyl-CoA + H2O (R03026, EC 4.2.1.17). Catalysed by enoyl-CoA hydratase: CO695_03790; 3-hydroxyacyl-CoA dehydrogenase / enoyl-CoA hydratase / 3-hydroxybutyryl-CoA epimerase: CO695_11510; 3-hydroxyacyl-CoA dehydrogenase / enoyl-CoA hydratase / 3-hydroxybutyryl-CoA epimerase / enoyl-CoA isomerase: CO695_01990.
27. (S)-3-Hydroxybutanoyl-CoA <=> Acetoacetyl-CoA. (S)-3-Hydroxybutanoyl-CoA + NAD+ <=> Acetoacetyl-CoA + NADH + H+ (R01975, EC 1.1.1.35). Catalysed by 3-hydroxyacyl-CoA dehydrogenase / enoyl-CoA hydratase / 3-hydroxybutyryl-CoA epimerase: CO695_11510; 3-hydroxyacyl-CoA dehydrogenase / enoyl-CoA hydratase / 3-hydroxybutyryl-CoA epimerase / enoyl-CoA isomerase: CO695_01990.
28. Acetoacetyl-CoA <=> Acetyl-CoA. 2 Acetyl-CoA <=> CoA + Acetoacetyl-CoA (R00238, EC 2.3.1.16). Catalysed by acetyl-CoA acyltransferase: CO695_01995, fadI.

Tetrahydrofolate biosynthesis, GTP => THF (module M00126, complete in this genome):
1. GTP <=> Formamidopyrimidine nucleoside triphosphate. GTP + H2O <=> Formamidopyrimidine nucleoside triphosphate (R00428, EC 3.5.4.16). Catalysed by GTP cyclohydrolase IA: CO695_18135.
2. Formamidopyrimidine nucleoside triphosphate <=> 2,5-Diaminopyrimidine nucleoside triphosphate. Formamidopyrimidine nucleoside triphosphate + H2O <=> 2,5-Diaminopyrimidine nucleoside triphosphate + Formate (R05046, EC 3.5.4.16). Catalysed by GTP cyclohydrolase IA: CO695_18135.
3. 2,5-Diaminopyrimidine nucleoside triphosphate <=> 2,5-Diamino-6-(5'-triphosphoryl-3',4'-trihydroxy-2'-oxopentyl)-amino-4-oxopyrimidine (R05048, EC 3.5.4.16). Catalysed by GTP cyclohydrolase IA: CO695_18135.
4. 2,5-Diamino-6-(5'-triphosphoryl-3',4'-trihydroxy-2'-oxopentyl)-amino-4-oxopyrimidine <=> 7,8-Dihydroneopterin 3'-triphosphate. 7,8-Dihydroneopterin 3'-triphosphate + H2O <=> 2,5-Diamino-6-(5'-triphosphoryl-3',4'-trihydroxy-2'-oxopentyl)-amino-4-oxopyrimidine (R04639, EC 3.5.4.16). Catalysed by GTP cyclohydrolase IA: CO695_18135.
5. 7,8-Dihydroneopterin 3'-triphosphate <=> Dihydroneopterin phosphate. 7,8-Dihydroneopterin 3'-triphosphate + H2O <=> Dihydroneopterin phosphate + Diphosphate (R04638, EC 3.6.1.67). Catalysed by dihydroneopterin triphosphate diphosphatase: CO695_15230.
6. Dihydroneopterin phosphate <=> 7,8-Dihydroneopterin. Reaction R04621. No gene is listed for this step.
* Alternative to steps 5-6: 7,8-Dihydroneopterin 3'-triphosphate <=> 7,8-Dihydroneopterin. 7,8-Dihydroneopterin 3'-triphosphate + 3 H2O <=> 7,8-Dihydroneopterin + 3 Orthophosphate (R04620, EC 3.1.3.1). Catalysed by alkaline phosphatase: CO695_01880.
7. 7,8-Dihydroneopterin <=> 6-(Hydroxymethyl)-7,8-dihydropterin. 7,8-Dihydroneopterin <=> Glycolaldehyde + 6-(Hydroxymethyl)-7,8-dihydropterin (R03504, EC 4.1.2.25). Catalysed by 7,8-dihydroneopterin aldolase/epimerase/oxygenase: folB (CO695_08005).
8. 6-(Hydroxymethyl)-7,8-dihydropterin <=> 6-Hydroxymethyl-7,8-dihydropterin diphosphate. ATP + 6-(Hydroxymethyl)-7,8-dihydropterin <=> AMP + 6-Hydroxymethyl-7,8-dihydropterin diphosphate (R03503, EC 2.7.6.3). Catalysed by 2-amino-4-hydroxy-6-hydroxymethyldihydropteridine diphosphokinase: folK (CO695_09225).
9. From the product of step 7: 6-(Hydroxymethyl)-7,8-dihydropterin <=> Dihydropteroate. 6-(Hydroxymethyl)-7,8-dihydropterin + 4-Aminobenzoate <=> Dihydropteroate + H2O (R03066, EC 2.5.1.15). Catalysed by dihydropteroate synthase: CO695_06245.
10. From the product of step 8: 6-Hydroxymethyl-7,8-dihydropterin diphosphate <=> Dihydropteroate. 6-Hydroxymethyl-7,8-dihydropterin diphosphate + 4-Aminobenzoate <=> Diphosphate + Dihydropteroate (R03067, EC 2.5.1.15). Catalysed by dihydropteroate synthase: CO695_06245.
11. Dihydropteroate <=> Dihydrofolate. ATP + Dihydropteroate + L-Glutamate <=> ADP + Orthophosphate + Dihydrofolate (R02237, EC 6.3.2.12, 6.3.2.17). Catalysed by dihydrofolate synthase / folylpolyglutamate synthase: CO695_11675.
12. Dihydrofolate <=> Tetrahydrofolate. Tetrahydrofolate + NAD+ <=> Dihydrofolate + NADH + H+ (R00936, EC 1.5.1.3). Catalysed by dihydrofolate reductase: CO695_08105. Alternatively: Tetrahydrofolate + NADP+ <=> Dihydrofolate + NADPH + H+ (R00939, EC 1.5.1.3). Catalysed by dihydrofolate reductase: CO695_08105.

Citrate cycle (TCA cycle, Krebs cycle) (module M00009, complete in this genome):
1. Acetyl-CoA + Oxaloacetate <=> Citrate. Citrate + CoA <=> Acetyl-CoA + H2O + Oxaloacetate (R00351, EC 2.3.3.1, 2.3.3.5). Catalysed by citrate synthase: gltA (CO695_18530); 2-methylcitrate synthase: CO695_10310.
2. Citrate <=> Isocitrate. Citrate <=> cis-Aconitate + H2O (R01325, EC 4.2.1.3). Catalysed by aconitate hydratase 2 / 2-methylisocitrate dehydratase: acnB (CO695_10110); aconitate hydratase A / 2-methylisocitrate dehydratase: acnA (CO695_14335). Then: Isocitrate <=> cis-Aconitate + H2O (R01900, EC 4.2.1.3). Catalysed by aconitate hydratase 2 / 2-methylisocitrate dehydratase: acnB; aconitate hydratase A / 2-methylisocitrate dehydratase: acnA. Alternatively: Citrate <=> Isocitrate (R01324, EC 4.2.1.3). Catalysed by aconitate hydratase 2 / 2-methylisocitrate dehydratase: acnB; aconitate hydratase A / 2-methylisocitrate dehydratase: acnA.
3. Isocitrate <=> 2-Oxoglutarate. Isocitrate + NADP+ <=> Oxalosuccinate + NADPH + H+ (R01899, EC 1.1.1.42). Catalysed by isocitrate dehydrogenase: CO695_12790. Then: Oxalosuccinate <=> 2-Oxoglutarate + CO2 (R00268, EC 1.1.1.42). Catalysed by isocitrate dehydrogenase: CO695_12790. Alternatively: Isocitrate + NADP+ <=> 2-Oxoglutarate + CO2 + NADPH + H+ (R00267, EC 1.1.1.42). Catalysed by isocitrate dehydrogenase: CO695_12790.
4. 2-Oxoglutarate + Enzyme N6-(lipoyl)lysine => [Dihydrolipoyllysine-residue succinyltransferase] S-succinyldihydrolipoyllysine. 2-Oxoglutarate + Thiamin diphosphate <=> 3-Carboxy-1-hydroxypropyl-ThPP + CO2 (R00621, EC 1.2.4.2). Catalysed by 2-oxoglutarate dehydrogenase E1 component: CO695_18505. Then: 3-Carboxy-1-hydroxypropyl-ThPP + Enzyme N6-(lipoyl)lysine <=> [Dihydrolipoyllysine-residue succinyltransferase] S-succinyldihydrolipoyllysine + Thiamin diphosphate (R03316, EC 1.2.4.2). Catalysed by 2-oxoglutarate dehydrogenase E1 component: CO695_18505. Alternatively: 2-Oxoglutarate + Enzyme N6-(lipoyl)lysine <=> [Dihydrolipoyllysine-residue succinyltransferase] S-succinyldihydrolipoyllysine + CO2 (R01700, EC 1.2.4.2). Catalysed by 2-oxoglutarate dehydrogenase E1 component: CO695_18505.
5. [Dihydrolipoyllysine-residue succinyltransferase] S-succinyldihydrolipoyllysine => Succinyl-CoA + Enzyme N6-(dihydrolipoyl)lysine. Succinyl-CoA + Enzyme N6-(dihydrolipoyl)lysine <=> CoA + [Dihydrolipoyllysine-residue succinyltransferase] S-succinyldihydrolipoyllysine (R02570, EC 2.3.1.61). Catalysed by 2-oxoglutarate dehydrogenase E2 component (dihydrolipoamide succinyltransferase): CO695_18500.
6. Enzyme N6-(dihydrolipoyl)lysine <=> Enzyme N6-(lipoyl)lysine. Enzyme N6-(dihydrolipoyl)lysine + NAD+ <=> Enzyme N6-(lipoyl)lysine + NADH + H+ (R07618, EC 1.8.1.4). Catalysed by dihydrolipoyl dehydrogenase: lpdA (CO695_10090).
7. Succinyl-CoA <=> Succinate. ATP + Succinate + CoA <=> ADP + Orthophosphate + Succinyl-CoA (R00405, EC 6.2.1.5). Catalysed by succinyl-CoA synthetase alpha subunit: CO695_18490; succinyl-CoA synthetase beta subunit: CO695_18495.
8. Succinate <=> Fumarate. Quinone + Succinate <=> Hydroquinone + Fumarate (R02164, EC 1.3.5.1). Catalysed by succinate dehydrogenase flavoprotein subunit: CO695_18515; succinate dehydrogenase iron-sulfur subunit: sdhB (CO695_18510); succinate dehydrogenase cytochrome b subunit: CO695_18525; succinate dehydrogenase membrane anchor subunit: sdhD (CO695_18520); succinate dehydrogenase flavoprotein subunit: CO695_07195; succinate dehydrogenase iron-sulfur subunit: CO695_07190; succinate dehydrogenase subunit C: CO695_07185; succinate dehydrogenase subunit D: CO695_07180.
9. Fumarate <=> (S)-Malate. (S)-Malate <=> Fumarate + H2O (R01082, EC 4.2.1.2). Catalysed by fumarate hydratase, class I: CO695_06780; fumarate hydratase, class II: fumC (CO695_06605), fumC (CO695_14455).
10. (S)-Malate <=> Oxaloacetate. (S)-Malate + NAD+ <=> Oxaloacetate + NADH + H+ (R00342, EC 1.1.1.37). Catalysed by malate dehydrogenase: CO695_06180. Alternatively: (S)-Malate + Quinone <=> Oxaloacetate + Hydroquinone (R00361, EC 1.1.5.4). Catalysed by malate dehydrogenase (quinone): mqo (CO695_06090).

De novo purine biosynthesis, PRPP + glutamine => IMP (module M00048, complete in this genome):
1. 5-Phospho-alpha-D-ribose 1-diphosphate + L-Glutamine <=> 5-Phosphoribosylamine. 5-Phosphoribosylamine + Diphosphate + L-Glutamate <=> L-Glutamine + 5-Phospho-alpha-D-ribose 1-diphosphate + H2O (R01072, EC 2.4.2.14). Catalysed by amidophosphoribosyltransferase: CO695_11690.
2. 5-Phosphoribosylamine <=> 5'-Phosphoribosylglycinamide. ATP + 5-Phosphoribosylamine + Glycine <=> ADP + Orthophosphate + 5'-Phosphoribosylglycinamide (R04144, EC 6.3.4.13). Catalysed by phosphoribosylamine---glycine ligase: CO695_02810.
3. 5'-Phosphoribosylglycinamide <=> 5'-Phosphoribosyl-N-formylglycinamide. 10-Formyltetrahydrofolate + 5'-Phosphoribosylglycinamide <=> Tetrahydrofolate + 5'-Phosphoribosyl-N-formylglycinamide (R04325, EC 2.1.2.2). Catalysed by phosphoribosylglycinamide formyltransferase 1: CO695_13400. Alternatively: Formate + ATP + 5'-Phosphoribosylglycinamide <=> ADP + Orthophosphate + 5'-Phosphoribosyl-N-formylglycinamide (R06974, EC 6.3.1.21). Catalysed by phosphoribosylglycinamide formyltransferase 2: CO695_09110.
4. 5'-Phosphoribosyl-N-formylglycinamide <=> 2-(Formamido)-N1-(5'-phosphoribosyl)acetamidine. ATP + 5'-Phosphoribosyl-N-formylglycinamide + L-Glutamine + H2O <=> ADP + Orthophosphate + 2-(Formamido)-N1-(5'-phosphoribosyl)acetamidine + L-Glutamate (R04463, EC 6.3.5.3). Catalysed by phosphoribosylformylglycinamidine synthase: CO695_11075.
5. 2-(Formamido)-N1-(5'-phosphoribosyl)acetamidine <=> Aminoimidazole ribotide. ATP + 2-(Formamido)-N1-(5'-phosphoribosyl)acetamidine <=> ADP + Orthophosphate + Aminoimidazole ribotide (R04208, EC 6.3.3.1). Catalysed by phosphoribosylformylglycinamidine cyclo-ligase: CO695_13405.
6. Aminoimidazole ribotide <=> 5-Carboxyamino-1-(5-phospho-D-ribosyl)imidazole. ATP + Aminoimidazole ribotide + HCO3- <=> ADP + Orthophosphate + 5-Carboxyamino-1-(5-phospho-D-ribosyl)imidazole (R07404, EC 6.3.4.18). Catalysed by 5-(carboxyamino)imidazole ribonucleotide synthase: CO695_09520.
7. 5-Carboxyamino-1-(5-phospho-D-ribosyl)imidazole <=> 1-(5-Phospho-D-ribosyl)-5-amino-4-imidazolecarboxylate (R07405, EC 5.4.99.18). Catalysed by 5-(carboxyamino)imidazole ribonucleotide mutase: purE (CO695_09525).
8. 1-(5-Phospho-D-ribosyl)-5-amino-4-imidazolecarboxylate <=> 1-(5'-Phosphoribosyl)-5-amino-4-(N-succinocarboxamide)-imidazole. ATP + 1-(5-Phospho-D-ribosyl)-5-amino-4-imidazolecarboxylate + L-Aspartate <=> ADP + Orthophosphate + 1-(5'-Phosphoribosyl)-5-amino-4-(N-succinocarboxamide)-imidazole (R04591, EC 6.3.2.6). Catalysed by phosphoribosylaminoimidazole-succinocarboxamide synthase: CO695_13465.
9. 1-(5'-Phosphoribosyl)-5-amino-4-(N-succinocarboxamide)-imidazole <=> 1-(5'-Phosphoribosyl)-5-amino-4-imidazolecarboxamide. 1-(5'-Phosphoribosyl)-5-amino-4-(N-succinocarboxamide)-imidazole <=> Fumarate + 1-(5'-Phosphoribosyl)-5-amino-4-imidazolecarboxamide (R04559, EC 4.3.2.2). Catalysed by adenylosuccinate lyase: CO695_06945, CO695_12765.
10. 1-(5'-Phosphoribosyl)-5-amino-4-imidazolecarboxamide <=> 1-(5'-Phosphoribosyl)-5-formamido-4-imidazolecarboxamide. 10-Formyltetrahydrofolate + 1-(5'-Phosphoribosyl)-5-amino-4-imidazolecarboxamide <=> Tetrahydrofolate + 1-(5'-Phosphoribosyl)-5-formamido-4-imidazolecarboxamide (R04560, EC 2.1.2.3). Catalysed by phosphoribosylaminoimidazolecarboxamide formyltransferase / IMP cyclohydrolase: purH (CO695_02805).
11. 1-(5'-Phosphoribosyl)-5-formamido-4-imidazolecarboxamide <=> IMP. IMP + H2O <=> 1-(5'-Phosphoribosyl)-5-formamido-4-imidazolecarboxamide (R01127, EC 3.5.4.10). Catalysed by phosphoribosylaminoimidazolecarboxamide formyltransferase / IMP cyclohydrolase: purH.

Pentose phosphate pathway (Pentose phosphate cycle) (module M00004, complete in this genome):
1. beta-D-Glucose 6-phosphate <=> D-Glucono-1,5-lactone 6-phosphate. beta-D-Glucose 6-phosphate + NADP+ <=> D-Glucono-1,5-lactone 6-phosphate + NADPH + H+ (R02736, EC 1.1.1.363, 1.1.1.49). Catalysed by glucose-6-phosphate 1-dehydrogenase: zwf (CO695_15140), zwf (CO695_15460). Alternatively: beta-D-Glucose 6-phosphate + NAD+ <=> D-Glucono-1,5-lactone 6-phosphate + NADH + H+ (R10907, EC 1.1.1.363). Catalysed by glucose-6-phosphate 1-dehydrogenase: zwf.
2. D-Glucono-1,5-lactone 6-phosphate <=> 6-Phospho-D-gluconate. D-Glucono-1,5-lactone 6-phosphate + H2O <=> 6-Phospho-D-gluconate (R02035, EC 3.1.1.31). Catalysed by 6-phosphogluconolactonase: CO695_18315.
